Glutathione metabolism in Helicobacter cinaedi
Subsystem of 213.62 (emmamglass/PATHGENN), a genome-scale metabolic model of Helicobacter cinaedi. It holds 6 reactions and 5 genes.
The model file names no subsystems; reactions are grouped by the subsystem or pathway that their identifiers have in BiGG, VMH, KEGG or MetaCyc, so a group may be only a fragment of its pathway.
The model names genes by KEGG entries, such as hcb:HCBAA847_0896. These are probably homologs, not this organism's own genes.

reaction | equation | compartment | EC | gene rule | PMID
S-adenosylmethioninamine:cadaverine 3-aminopropyltransferase | Cadaverine + S-Adenosylmethioninamine <=> Aminopropylcadaverine + H+ + 5-Methylthioadenosine | cytosol | 2.5.1.16 | hcb:HCBAA847_0896 | -
Cytosol Aminopeptidase | R-S-Cysteinylglycine + H2O <=> R-S-Alanine + Glycine | cytosol | 3.4.11.1, 3.4.11.2, 3.4.11.23 | hcp:HCN_1236 or hcb:HCBAA847_2079 | -
L-cysteinylglycine dipeptidase | Cys-Gly + H2O <=> Glycine + L-Cysteine | cytosol | 3.4.11.1, 3.4.11.2, 3.4.11.23 | hcp:HCN_1236 or hcb:HCBAA847_2079 | -
Isocitrate Dehydrogenase (Nadp+) | NADP + Isocitrate => NADPH + CO2 + 2-Oxoglutarate | cytosol | 1.1.1.42 | hcb:HCBAA847_2314 | -
gamma-L-Glutamyl-L-cysteinyl-glycine:spermidine ligase (ADP-forming) | ATP + GSH + Spermidine => Glutathionylspermidine + ADP + Phosphate + H+ | cytosol | 6.3.1.8, 6.3.1.9 | coz:A3Q34_03840 | -
gamma-L-Glutamyl-L-cysteinyl-glycine:spermidine amidase | H2O + Glutathionylspermidine <=> GSH + Spermidine | cytosol | 3.5.1.-, 3.5.1.78 | coz:A3Q34_03840 | -